# Cardiolipin Biosynthesis CL(a-13:0/15:0/18:2(9Z,11Z)/23:0) (SMP0311198)

Organism: Mus musculus
Category: Metabolite Pathway / Metabolic

## Description
Cardiolipin (CL) is an important component of the inner mitochondrial membrane where it constitutes about 20% of the total lipid composition. It is essential for the optimal function of numerous enzymes that are involved in mitochondrial energy metabolism (Wikipedia). Cardiolipin biosynthesis occurs mainly in the mitochondria, but there also exists an alternative synthesis route for CDP-diacylglycerol that takes place in the endoplasmic reticulum. This second route may supplement this pathway. All membrane-localized enzymes are coloured dark green in the image. First, dihydroxyacetone phosphate (or glycerone phosphate) from glycolysis is used by the cytosolic enzyme glycerol-3-phosphate dehydrogenase [NAD(+)] to synthesize sn-glycerol 3-phosphate. Second, the mitochondrial outer membrane enzyme glycerol-3-phosphate acyltransferase esterifies an acyl-group to the sn-1 position of sn-glycerol 3-phosphate to form 1-acyl-sn-glycerol 3-phosphate (lysophosphatidic acid or LPA). Third, the enzyme 1-acyl-sn-glycerol-3-phosphate acyltransferase converts LPA into phosphatidic acid (PA or 1,2-diacyl-sn-glycerol 3-phosphate) by esterifying an acyl-group to the sn-2 position of the glycerol backbone. PA is then transferred to the inner mitochondrial membrane to continue cardiolipin synthesis. Fourth, magnesium-dependent phosphatidate cytidylyltransferase catalyzes the conversion of PA into CDP-diacylglycerol. Fifth, CDP-diacylglycerol--glycerol-3-phosphate 3-phosphatidyltransferase synthesizes phosphatidylglycerophosphate (PGP). Sixth, phosphatidylglycerophosphatase and protein-tyrosine phosphatase dephosphorylates PGP to form phosphatidylglycerol (PG). Last, cardiolipin synthase catalyzes the synthesis of cardiolipin by transferring a phosphatidyl group from a second CDP-diacylglycerol to PG. It requires a divalent metal cation cofactor.

## Proteins
Glycerol-3-phosphate dehydrogenase [NAD(+)], cytoplasmic (Gpd1, P13707); Glycerol-3-phosphate dehydrogenase [NAD(+)], cytoplasmic (Gpd1, Q5DTS5); 1-Acyl-sn-glycerol-3-phosphate acyltransferase epsilon (Agpat5, Q9D1E8); 1-acyl-sn-glycerol-3-phosphate acyltransferase epsilon (Agpat5, Q8CGN6); Phosphatidate cytidylyltransferase 2 (Cds2, Q99L43); Phosphatidate cytidylyltransferase 2 (Cds2, Q6NSU1); CDP-diacylglycerol--glycerol-3-phosphate 3-phosphatidyltransferase, mitochondrial (Pgs1, Q8BHF7); CDP-diacylglycerol--glycerol-3-phosphate 3-phosphatidyltransferase, mitochondrial (Pgs1, Q8R4R7); Phosphatidylglycerophosphatase and protein-tyrosine phosphatase 1 (Ptpmt1, Q66GT5); Phosphatidylglycerophosphatase and protein-tyrosine phosphatase 1 (Ptpmt1, Q9D622); Glycerol-3-phosphate acyltransferase; Cardiolipin synthase

## Genes in the diagram
Gpam, Crls1

## Metabolites
Anteisotridecanoyl-CoA; Coenzyme A; Cytidine monophosphate; Cytidine triphosphate; Dihydroxyacetone phosphate; Glycerol 3-phosphate; Hydrogen Ion; LysoPA(a-13:0/0:0); NAD; NADH; Pentadecanoyl-CoA; PG(16:0/16:0); Phosphate; Pyrophosphate; Water

## Reactions among these elements
1. Dihydroxyacetone phosphate + NADH => Glycerol 3-phosphate + NAD; enzyme: Glycerol-3-phosphate dehydrogenase [NAD(+)], cytoplasmic (Gpd1)
2. Anteisotridecanoyl-CoA + Glycerol 3-phosphate => Coenzyme A + LysoPA(a-13:0/0:0); enzyme: Glycerol-3-phosphate acyltransferase

## References
PMID 3027100, PMID 3755721, PMID 3015943, PMID 1721057, PMID 16682971, PMID 16141072